# Sphingolipid metabolism - Mycobacterium sp. MS1601
KEGG pathway myw00600
Organism: Mycobacterium sp. MS1601 (Prokaryotes > Bacteria > Actinomycetota > Mycobacterium)
The steps and any description are KEGG's general ones. This genome's genes are matched to them by orthology.
Class: Metabolism > Lipid metabolism

Reactions:
Digalactosylceramide => Galactosylceramide. Digalactosylceramide + H2O <=> Galactosylceramide + D-Galactose (R04019, EC 3.2.1.22). Catalysed by alpha-galactosidase: BVC93_23910.
Sulfatide => Galactosylceramide. Sulfatide + H2O <=> Galactosylceramide + Sulfate (R04856, EC 3.1.6.1). Catalysed by arylsulfatase: BVC93_17925.
alpha-D-Galactosyl-(1->4)-beta-D-galactosyl-(1->4)-beta-D-glucosyl-(1<->1)-ceramide => Lactosylceramide. alpha-D-Galactosyl-(1->4)-beta-D-galactosyl-(1->4)-beta-D-glucosyl-(1<->1)-ceramide + H2O <=> D-Galactose + Lactosylceramide (R03618, EC 3.2.1.22). Catalysed by alpha-galactosidase: BVC93_23910.

Compounds on the reference map, across all species:
L-Serine; Palmitoyl-CoA; N-Acylsphingosine; Sphingosine; Ethanolamine phosphate; Sphingomyelin; Sphinganine; Sphinganine 1-phosphate; Glucosylceramide; Lactosylceramide; Psychosine; Galactosylceramide; 3-Dehydrosphinganine; Ceramide 1-phosphate; D-Glucosylsphingosine; Globoside; Lactosylceramide sulfate; Sphingosyl-phosphocholine; GM3; alpha-D-Galactosyl-(1->4)-beta-D-galactosyl-(1->4)-beta-D-glucosyl-(1<->1)-ceramide; N-Acetyl-D-galactosaminyl-(N-acetylneuraminyl)-D-galactosyl-D-glucosylceramide; D-Galactosyl-N-acetyl-D-galactosaminyl-(N-acetylneuraminyl)-D-galactosyl-D-glucosylceramide; Ceramide 2-aminoethylphosphonate; Ceramide phosphoethanolamine; Sphingosine 1-phosphate; Sulfatide; Digalactosylceramide; Digalactosylceramide sulfate; GM4; GA2; GA1; Dihydroceramide; Phytosphingosine; Phytoceramide; Gangliotriaosylceramide-II3 sulfate

Related pathways:
Glycine, serine and threonine metabolism
